Path2Models BMID000000142703: Phenylalanine metabolism
Organism: Psychroflexus torquis (strain ATCC 700755 / ACAM 623)
18 reactions and 22 genes.
The model assigns no subsystems; reactions are grouped by the KEGG pathway of their KEGG reaction, so a group may be only a fragment of its pathway. Arrows are two-way because the pipeline did not curate directions.

1. 4-hydroxy-2-oxopentanoate pyruvate-lyase (acetaldehyde-forming) (MNXR2997_i), EC 4.1.3.39
   pyruvate + acetaldehyde ⇌ 4-hydroxy-2-oxopentanoate  (intracellular)
   Genes: P700755_001636

2. L-Phenylalanine:2-oxoglutarate aminotransferase (MNXR32168_i), EC 2.6.1.1, 2.6.1.24, 2.6.1.42, 2.6.1.5, 2.6.1.57, 2.6.1.58, 2.6.1.60, 2.6.1.7, 2.6.1.9
   2-oxoglutarate + L-phenylalanine ⇌ keto-phenylpyruvate + L-glutamate  (intracellular)
   Genes: P700755_003864 or P700755_000395 or P700755_002698

3. Phenylpyruvate:oxygen oxidoreductase (hydroxylating,decarboxylating) (MNXR4405_i), EC 1.13.11.27
   CO(2) + (2-hydroxyphenyl)acetate ⇌ keto-phenylpyruvate + dioxygen  (intracellular)
   Genes: P700755_002063

4. Phenethylamine:oxygen oxidoreductase (deaminating) (MNXR4149_i), EC 1.4.3.21, 1.4.3.22, 1.4.3.4, 1.4.3.6
   H2O + dioxygen + phenylethylamine ⇌ NH4(+) + hydrogen peroxide + phenylacetaldehyde  (intracellular)
   Genes: P700755_003924

5. D-phenylalanine:acceptor oxidoreductase (deaminating) (MNXR59246_i), EC 1.4.99.1
   H2O + D-phenylalanine zwitterion + an oxidized electron acceptor ⇌ NH4(+) + keto-phenylpyruvate + AH2  (intracellular)
   Genes: P700755_002874

6. 2-phenylacetamide amidohydrolase (MNXR706_i), EC 3.5.1.4
   H(+) + H2O + 2-phenylacetamide ⇌ H(+) + NH4(+) + phenylacetate  (intracellular)
   Genes: P700755_000620

7. L-phenylalanine:NAD+ oxidoreductase (deaminating) (MNXR7121_i), EC 1.4.1.20, 1.4.1.9
   H2O + NAD(+) + L-phenylalanine ⇌ H(+) + NADH(2-) + NH4(+) + keto-phenylpyruvate  (intracellular)
   Genes: P700755_000395 or P700755_002698 or P700755_003864

8. (S)-3-hydroxyacyl-CoA:NAD+ oxidoreductase (MNXR60328_i), EC 1.1.1.157, 1.1.1.35
   H(+) + NADH(2-) + 3-oxoadipyl-CoA(5-) ⇌ 3-hydroxyadipyl-CoA + NAD(+)  (intracellular)
   Genes: P700755_000548 or P700755_000799 or P700755_002669

9. L-Phenylalanine:oxygen oxidoreductase (deaminating) (MNXR10200_i), EC 1.4.3.2
   H2O + dioxygen + L-phenylalanine ⇌ NH4(+) + keto-phenylpyruvate + hydrogen peroxide  (intracellular)
   Genes: P700755_000395 or P700755_002698 or P700755_003864

10. L-phenylalanine:pyruvate aminotransferase (MNXR8072_i), EC 2.6.1.58
   pyruvate + L-phenylalanine ⇌ keto-phenylpyruvate + L-alanine zwitterion  (intracellular)
   Genes: P700755_000395 or P700755_002698 or P700755_003864

11. Phenylacetate:CoA ligase (MNXR4073_i), EC 6.2.1.-, 6.2.1.30
   diphosphate(3-) + AMP + phenylacetyl-CoA(4-) ⇌ CoA + ATP + phenylacetate  (intracellular)
   Genes: P700755_002850

12. L-Phenylalanine,tetrahydrobiopterin:oxygen oxidoreductase (4-hydroxylating) (MNXR4243_i), EC 1.14.16.1
   5,6,7,8-tetrahydrobiopterin + dioxygen + L-phenylalanine ⇌ H2O + D-erythro-7,8-dihydrobiopterin + L-tyrosine zwitterion  (intracellular)
   Genes: P700755_001078

13. L-Phenylalanine:oxygen 2-oxidoreductase (decarboxylating) (MNXR59176_i), EC 1.11.1.21, 1.11.1.7
   dioxygen + L-phenylalanine ⇌ CO(2) + 2-phenylacetamide  (intracellular)
   Genes: P700755_002059

14. phenylacetyl-CoA:oxygen oxidoreductase (1,2-epoxidizing) (MNXR19040_i), EC 1.14.13.149
   H2O + 2-(1,2-epoxy-1,2-dihydrophenyl)acetyl-CoA + NADP(+) ⇌ H(+) + dioxygen + phenylacetyl-CoA(4-) + NADPH  (intracellular)
   Genes: P700755_000802 or P700755_000803 or P700755_000804 or P700755_000805 or P700755_000806 or P700755_002338

15. 2-(1,2-epoxy-1,2-dihydrophenyl)acetyl-CoA isomerase (MNXR19039_i), EC 5.3.3.18
   oxepin-CoA ⇌ 2-(1,2-epoxy-1,2-dihydrophenyl)acetyl-CoA  (intracellular)
   Genes: P700755_000801

16. 2-oxepin-2(3H)-ylideneacetyl-CoA hydrolyase (MNXR61239_i), EC 3.7.1.16
   H2O + oxepin-CoA ⇌ 3-oxo-5,6-dehydrosuberyl-CoA semialdehyde  (intracellular)
   Genes: P700755_000794

17. 3-oxo-5,6-dehydrosuberyl-CoA semialdehyde:NADP+ oxidoreductase (MNXR61234_i), EC 1.17.1.7
   H2O + 3-oxo-5,6-dehydrosuberyl-CoA semialdehyde + NADP(+) ⇌ 2 H(+) + 3-oxo-5,6-dehydrosuberyl-CoA + NADPH  (intracellular)
   Genes: P700755_000794

18. R09839 (MNXR61240_i)
   CoA + 3-oxo-5,6-dehydrosuberyl-CoA ⇌ acetyl-CoA(4-) + 2,3-didehydroadipoyl-CoA  (intracellular)
   Genes: P700755_000801